Glycolysis / Gluconeogenesis in [Clostridium] leptum (metagenomic species pangenome msp_0340)
Subsystem of Gut microbiome atlas model msp_0340, a genome-scale metabolic model of [Clostridium] leptum (metagenomic species pangenome msp_0340). It holds 24 reactions.
The model file names no subsystems; reactions are grouped by the subsystem or pathway that their identifiers have in BiGG, VMH, KEGG or MetaCyc, so a group may be only a fragment of its pathway.

1. Acetate:CoA ligase (AMP-forming), EC 6.2.1.1
   ATP + CoA + Acetate + H+ => PPi + AMP + Acetyl-CoA  (cytosol)

2. acetyl-CoA:enzyme N6-(dihydrolipoyl)lysine S-acetyltransferase, EC 2.3.1.12
   Acetyl-CoA + Dihydrolipoamide <=> CoA + S-Acetyldihydrolipoamide  (cytosol)

3. ATP:oxaloacetate carboxy-lyase (transphosphorylating), EC 4.1.1.49
   ATP + Oxaloacetate + H+ => ADP + CO2 + Phosphoenolpyruvate  (cytosol)

4. ATP:pyruvate O2-phosphotransferase, EC 2.7.1.40
   ADP + Phosphoenolpyruvate => ATP + Pyruvate  (cytosol)

5. pyruvate:thiamin diphosphate acetaldehydetransferase, EC 1.2.4.1, 2.2.1.6, 4.1.1.1
   Pyruvate + TPP + H+ => CO2 + 2-Hydroxyethyl-ThPP  (cytosol)

6. 2-(alpha-Hydroxyethyl)thiamine diphosphate:lipoamide, EC 1.2.4.1
   Lipoamide + 2-Hydroxyethyl-ThPP => TPP + S-Acetyldihydrolipoamide  (cytosol)

7. (S)-Lactate:NAD+ oxidoreductase, EC 1.1.1.27
   NADH + Pyruvate + H+ => NAD + L-Lactate  (cytosol)

8. pyruvate:ferredoxin 2-oxidoreductase (CoA-acetylating), EC 1.2.7.1
   CoA + Pyruvate + 2 Oxidizedferredoxin => CO2 + Acetyl-CoA + 2 H+ + 2 Reducedferredoxin  (cytosol)

9. 2-Phospho-D-glycerate hydro-lyase, EC 4.2.1.11
   2-Phospho-D-glycerate <=> H2O + Phosphoenolpyruvate  (cytosol)

10. GTP:oxaloacetate carboxy-lyase (transphosphorylating), EC 4.1.1.32
   Oxaloacetate + GTP + H+ => CO2 + GDP + Phosphoenolpyruvate  (cytosol)

11. ITP:oxaloacetate carboxy-lyase (transphosphorylating), EC 4.1.1.32
   Oxaloacetate + H+ + ITP => CO2 + Phosphoenolpyruvate + IDP  (cytosol)

12. Ethanol:NADP+ oxidoreductase, EC 1.1.1.2, 1.1.1.71
   NADP + Ethanol <=> NADPH + H+ + Acetaldehyde  (cytosol)

13. Ethanol:NAD+ oxidoreductase, EC 1.1.1.1, 1.1.1.71
   NAD + Ethanol <=> NADH + H+ + Acetaldehyde  (cytosol)

14. alpha-D-Glucose 1-phosphate 1,6-phosphomutase, EC 5.4.2.2, 5.4.2.5
   Glucose-1-phosphate <=> D-glucose-6-phosphate  (cytosol)

15. alpha-D-Glucose 6-phosphate ketol-isomerase, EC 5.1.3.15, 5.3.1.9
   D-glucose-6-phosphate <=> beta-D-Glucose 6-phosphate  (cytosol)

16. beta-D-Glucose 6-phosphate ketol-isomerase, EC 5.3.1.9
   beta-D-Glucose 6-phosphate <=> D-fructose-6-phosphate  (cytosol)

17. D-Glyceraldehyde-3-phosphate ketol-isomerase, EC 5.3.1.1
   Glyceraldehyde3-phosphate <=> Glycerone-phosphate  (cytosol)

18. D-Glyceraldehyde-3-phosphate:NAD+ oxidoreductase(phosphorylating), EC 1.2.1.12, 1.2.1.13, 1.2.1.59
   NAD + Phosphate + Glyceraldehyde3-phosphate <=> NADH + 1,3-Bisphospho-D-glycerate  (cytosol)

19. ATP:3-phospho-D-glycerate 1-phosphotransferase, EC 2.7.2.3
   ADP + 1,3-Bisphospho-D-glycerate => ATP + H+ + 3-Phosphoglycerate  (cytosol)

20. 2-Phospho-D-glycerate 2,3-phosphomutase, EC 5.4.2.1, 5.4.2.4
   2-Phospho-D-glycerate <=> 3-Phosphoglycerate  (cytosol)

21. alpha-D-Glucose 1-epimerase, EC 5.1.3.3
   D-Glucose <=> beta-D-Glucose  (cytosol)

22. ATP:D-glucose 6-phosphotransferase, EC 2.7.1.1, 2.7.1.2
   ATP + beta-D-Glucose => ADP + beta-D-Glucose 6-phosphate  (cytosol)

23. Arbutin 6-phosphate glucohydrolase, EC 3.2.1.86
   H2O + Arbutin-6P => Quinol + beta-D-Glucose 6-phosphate  (cytosol)

24. Salicin 6-phosphate glucohydrolase, EC 3.2.1.86
   H2O + Salicin-6P => beta-D-Glucose 6-phosphate + Saligenin  (cytosol)